Pathway: Carbon fixation pathways in prokaryotes - Yersinia enterocolitica WA
KEGG pathway yew00720
Organism: Yersinia enterocolitica WA (Prokaryotes > Bacteria > Enterobacteria > Yersinia)
Genes are placed on KEGG's reference pathway by orthology. The organism may not use every step.
Class: Metabolism > Energy metabolism

Carbon fixation is an important pathway for autotrophs living in various environments. Plants and cyanobacteria fix CO2 as organic compounds using solar energy mainly by the reductive pentose phosphate cycle (also called Calvin cycle, Calvin-Benson cycle, or Calvin-Benson-Bassham cycle). There are, at least, five additional carbon fixation pathways known to exist in autotrophic bacteria and archaea, which differ in reducing compounds, energy source, and oxygen sensitivity of enzymes. (i) The reductive citric acid cycle (Arnon-Buchanan cycle) is found in microaerophiles and anaerobes, such as green sulfur bacteria. In one complete turn of this cycle, four molecules of CO2 are fixed by the enzymes that are sensitive to oxygen, resulting in the production of one molecule of oxaloacetate, which is itself an intermediate of the cycle. (ii) The reductive acetyl-CoA pathway (Wood-Ljungdahl pathway) is found in strictly anaerobic bacteria and archaea (Proteobacteria, Planctomycetes, Spirochaetes, and Euryarchaeota), some of which are methane-forming. A bifunctional enzyme, carbon monoxide dehydrogenase/acetyl-CoA synthase, catalyzes the reactions from CO2 to CO and from CO2 to a methyl group, and then to generate acetyl-CoA. (iii) The 3-hydroxypropionate bicycle is found in some green non-sulphur bacteria of the family Chloroflexaceae. In one complete turn of this bicycle, three molecules of bicarbonate are converted into one molecule of pyruvate. In addition, this bicycle provides the secondary benefit of useful intermediates for biosynthesis: acetyl-CoA, glyoxylate, and succinyl-CoA. (iv) The hydroxypropionate-hydroxybutyrate cycle is found in aerobic Crenarchaeota, Acidianus, Metallosphaera, and Sulfolobales. Some of the intermediates and the carboxylation reactions are the same as in the 3-hydroxypropionate bicycle. One complete turn of this cycle generates two molecules of acetyl-CoA, one of which is reutilized in the the cycle and the other is removed for cell material biosynthesis. (v) The dicarboxylate-hydroxybutyrate cycle was named after its intermediates: succinate (a kind of dicarboxylate) and hydroxybutyrate. This cycle has been found only in Ignicoccus hospitals, a strictly anaerobic hyperthermophilic archaea. Recent genome study suggests that this cycle may exist in Desulfurococcales (to which Ignicoccus belongs) and Thermoproteales (a taxon close to the origin of archaea). The first half of the cycle, from acetyl-CoA to succinate-CoA, corresponds to the reductive citric acid cycle and the latter half of the cycle, from succinate-CoA to two molecules of acetyl-CoA, corresponds to the hydroxypropionate-hydroxybutyrate cycle.

Phosphate acetyltransferase-acetate kinase pathway, acetyl-CoA => acetate (module M00579, complete in this genome):
1. Acetyl-CoA <=> Acetyl phosphate. Acetyl-CoA + Orthophosphate <=> CoA + Acetyl phosphate (R00230, EC 2.3.1.8). Catalysed by phosphate acetyltransferase: pta (CH47_752).
2. Acetyl phosphate <=> Acetate. ATP + Acetate <=> ADP + Acetyl phosphate (R00315, EC 2.7.2.1). Catalysed by acetate kinase: ackA (CH47_753).

Reductive citrate cycle (Arnon-Buchanan cycle) (module M00173, partly present):
1. Acetyl-CoA => Pyruvate. 2 Reduced ferredoxin + Acetyl-CoA + CO2 + 2 H+ <=> 2 Oxidized ferredoxin + Pyruvate + CoA (R01196, EC 1.2.7.1). Catalysed by pyruvate-ferredoxin/flavodoxin oxidoreductase: nifJ (CH47_1534). Alternatively: Pyruvate + CoA + Oxidized flavodoxin <=> Acetyl-CoA + CO2 + Reduced flavodoxin (R10866, EC 1.2.8.1). Catalysed by pyruvate-ferredoxin/flavodoxin oxidoreductase: nifJ.
2. Pyruvate => Phosphoenolpyruvate. ATP + Pyruvate + H2O <=> AMP + Phosphoenolpyruvate + Orthophosphate (R00199, EC 2.7.9.2). Catalysed by pyruvate, water dikinase: ppsA (CH47_1612).
3. Phosphoenolpyruvate => Oxaloacetate. Orthophosphate + Oxaloacetate <=> H2O + Phosphoenolpyruvate + CO2 (R00345, EC 4.1.1.31). Catalysed by phosphoenolpyruvate carboxylase: CH47_3381.
4. Oxaloacetate => (S)-Malate. (S)-Malate + NAD+ <=> Oxaloacetate + NADH + H+ (R00342, EC 1.1.1.37). Catalysed by malate dehydrogenase: mdh (CH47_3061).
5. (S)-Malate <=> Fumarate. (S)-Malate <=> Fumarate + H2O (R01082, EC 4.2.1.2). Catalysed by fumarate hydratase, class I: fumA (CH47_2671), fumB (CH47_3695); fumarate hydratase, class II: fumC (CH47_1452).
6. Fumarate <=> Succinate. Quinone + Succinate <=> Hydroquinone + Fumarate (R02164, EC 1.3.5.1). Catalysed by succinate dehydrogenase flavoprotein subunit: sdhA (CH47_2306); succinate dehydrogenase iron-sulfur subunit: sdhB (CH47_2305); succinate dehydrogenase cytochrome b subunit: sdhC (CH47_2308); succinate dehydrogenase membrane anchor subunit: sdhD (CH47_2307); succinate dehydrogenase flavoprotein subunit: frdA (CH47_3110); succinate dehydrogenase iron-sulfur subunit: frdB (CH47_3111); succinate dehydrogenase subunit C: frdC (CH47_3112); succinate dehydrogenase subunit D: frdD (CH47_3113).
7. Succinate => Succinyl-CoA. ATP + Succinate + CoA <=> ADP + Orthophosphate + Succinyl-CoA (R00405, EC 6.2.1.5). Catalysed by succinyl-CoA synthetase alpha subunit: sucD (CH47_2301); succinyl-CoA synthetase beta subunit: sucC (CH47_2302).
8. Succinyl-CoA => 2-Oxoglutarate. Reaction R01197. No gene is listed for this step.
9. 2-Oxoglutarate => Isocitrate. Isocitrate + NADP+ <=> 2-Oxoglutarate + CO2 + NADPH + H+ (R00267, EC 1.1.1.42). Catalysed by isocitrate dehydrogenase: icd (CH47_1122).
10. Isocitrate => cis-Aconitate. Isocitrate <=> cis-Aconitate + H2O (R01900, EC 4.2.1.3). Catalysed by aconitate hydratase 2 / 2-methylisocitrate dehydratase: acnB (CH47_2780); aconitate hydratase A / 2-methylisocitrate dehydratase: acnA (CH47_1402).
11. cis-Aconitate => Citrate. Citrate <=> cis-Aconitate + H2O (R01325, EC 4.2.1.3). Catalysed by aconitate hydratase 2 / 2-methylisocitrate dehydratase: acnB; aconitate hydratase A / 2-methylisocitrate dehydratase: acnA.
12. Citrate => (3S)-Citryl-CoA. Reaction R01322. No gene is listed for this step.
13. (3S)-Citryl-CoA => Oxaloacetate + Acetyl-CoA. Reaction R00354. No gene is listed for this step.

Further reactions:
  Acetyl-CoA => Malonyl-CoA. ATP + Acetyl-CoA + HCO3- <=> ADP + Orthophosphate + Malonyl-CoA (R00742, EC 6.4.1.2). Catalysed by acetyl-CoA carboxylase, biotin carboxylase subunit: accC (CH47_3980); acetyl-CoA carboxylase carboxyl transferase subunit alpha: accA (CH47_275); acetyl-CoA carboxylase carboxyl transferase subunit beta: accD (CH47_729); acetyl-CoA carboxylase biotin carboxyl carrier protein: accB (CH47_3981).
  (R)-Methylmalonyl-CoA <=> Succinyl-CoA (R00833, EC 5.4.99.2). Catalysed by methylmalonyl-CoA mutase: CH47_1330.
  CO2 => Formate. CO2 + Hydrogen <=> Formate (R12754, EC 1.17.98.5). Catalysed by formate dehydrogenase (hydrogenase) / hydrogen-dependent carbon dioxide reductase: CH47_2161.
  Formate + Tetrahydrofolate => 10-Formyltetrahydrofolate. Tetrahydrofolate + Formate + ATP <=> ADP + Orthophosphate + 10-Formyltetrahydrofolate (R00943, EC 6.3.4.3). Catalysed by formate--tetrahydrofolate ligase: CH47_1433.
  10-Formyltetrahydrofolate => 5,10-Methenyltetrahydrofolate. 5,10-Methenyltetrahydrofolate + H2O <=> 10-Formyltetrahydrofolate + H+ (R01655, EC 3.5.4.9). Catalysed by methylenetetrahydrofolate dehydrogenase (NADP+) / methenyltetrahydrofolate cyclohydrolase: folD (CH47_2422).
  5,10-Methenyltetrahydrofolate => 5,10-Methylenetetrahydrofolate. 5,10-Methylenetetrahydrofolate + NADP+ <=> 5,10-Methenyltetrahydrofolate + NADPH (R01220, EC 1.5.1.5). Catalysed by methylenetetrahydrofolate dehydrogenase (NADP+) / methenyltetrahydrofolate cyclohydrolase: folD.
  5,10-Methylenetetrahydrofolate => 5-Methyltetrahydrofolate. 5-Methyltetrahydrofolate + NAD+ <=> 5,10-Methylenetetrahydrofolate + NADH + H+ (R07168, EC 1.5.1.54). Catalysed by methylenetetrahydrofolate reductase (NADH): metF (CH47_3383).
  Acetate => Acetyl-CoA. ATP + Acetate + CoA <=> AMP + Diphosphate + Acetyl-CoA (R00235, EC 6.2.1.1). Catalysed by acetyl-CoA synthetase: acs (CH47_3164).

Modules complete in this genome:
  Phosphate acetyltransferase-acetate kinase pathway, acetyl-CoA => acetate (M00579)
